Cyanoamino acid metabolism in Methanococcus maripaludis (strain S2 / LL)
Subsystem of Path2Models BMID000000141286, a genome-scale metabolic model of Methanococcus maripaludis (strain S2 / LL). It holds 2 reactions and 2 genes.
The model assigns no subsystems; reactions are grouped by the KEGG pathway of their KEGG reaction, so a group may be only a fragment of its pathway. Arrows are two-way because the pipeline did not curate directions.

1. L-aspartate:ammonia ligase (AMP-forming), EC 6.3.1.1, 6.3.5.4
   H(+) + diphosphate(3-) + AMP + L-asparagine zwitterion <-> NH4(+) + ATP + L-aspartate(1-)  (intracellular)
   Genes: asnB or MetaCyc_GJ77_948_MONOMER
   KEGG R00483

2. L-Asparagine amidohydrolase, EC 3.5.1.1, 3.5.1.38, 3.5.5.4
   NH4(+) + L-aspartate(1-) <-> L-asparagine zwitterion + H2O  (intracellular)
   Genes: asnB
   KEGG R00485

Genes: asnB, MetaCyc_GJ77_948_MONOMER